Organism: Saccharomyces cerevisiae
Category: Metabolite Pathway / Metabolic

Reactions
1. Hydrogen Ion + Glycerone phosphate + NADPH => NADP + Glycerol 3-phosphate
2. (2E)-Hexadecenoyl-CoA + Glycerol 3-phosphate => Coenzyme A + 1-palmitoylglycerol 3-phosphate; catalyst: Glycerol-3-phosphate O-acyltransferase (GPT2, SCT1)
3. Palmityl-CoA + 1-palmitoylglycerol 3-phosphate => Coenzyme A + PA(12:0/14:1(11Z)); catalyst: oleoyl-CoA: lysophosphatidate acyltransferase (LOA1, ALE1, TGL4, SLC1, TGL5)
4. Transport: PA(12:0/14:1(11Z)) [Endoplasmic Reticulum] => PA(12:0/14:1(11Z)) [Mitochondrial Outer Membrane]; transporter: ERMES COMPLEX (MMM1, MDM12, MDM10, MDM34)
5. Transport: PA(12:0/14:1(11Z)) [Mitochondrial Outer Membrane] => PA(12:0/14:1(11Z)) [Inner Membrane]; transporter: Ups1/Mdm35p heterodimer (UPS1, MDM35)
6. PA(12:0/14:1(11Z)) + Cytidine triphosphate + Hydrogen Ion => CDP-DG(12:0/14:1(11Z)) + Pyrophosphate; catalyst: Phosphatidate cytidylyltransferase (CDS1, TAM41); EC 2.7.7.41
7. CDP-DG(12:0/14:1(11Z)) + Glycerol 3-phosphate => Cytidine monophosphate + PGP(16:0/16:0) + Hydrogen Ion; catalyst: CDP-diacylglycerol--glycerol-3-phosphate 3-phosphatidyltransferase (PGS1); EC 2.7.8.5
8. Water + PGP(16:0/16:0) => PG(16:0/16:0) + Phosphate; catalyst: Phosphatidylglycerophosphatase GEP4, mitochondrial (GEP4); EC 3.1.3.27
9. PG(16:0/16:0) + CDP-DG(18:0/18:0) => Cytidine monophosphate + Hydrogen Ion + CL(12:0/14:1(11Z)/18:0/18:0); catalyst: Cardiolipin synthase (CMP-forming) (CRD1); EC 2.7.8.41
10. CL(12:0/14:1(11Z)/18:0/18:0) => CL(12:0/14:1(11Z)/18:0/18:0) (the change is not specified)
11. CL(12:0/14:1(11Z)/18:0/18:0) => 1-MLCL(0:0/16:0/16:0/16:0); catalyst: lipase Cldp1 (CENPK1137D_3078)
12. 1-MLCL(0:0/16:0/16:0/16:0) => 2-MLCL(16:0/16:0/16:0/0:0)
13. 2-MLCL(16:0/16:0/16:0/0:0) => 2-MLCL(16:0/16:0/16:0/0:0) (the change is not specified)
14. 2-MLCL(16:0/16:0/16:0/0:0) => CL(12:0/14:1(11Z)/18:0/18:0); catalyst: transacylase Taz1p (CENPK1137D_1833)

Proteins
Glycerol-3-phosphate O-acyltransferase 2 (GPT2, P36148); Glycerol-3-phosphate O-acyltransferase 1 (SCT1, P32784); acyl-CoA:lyso-phospholipid acyltransferase (ALE1, Q08548); Probable 1-acyl-sn-glycerol-3-phosphate acyltransferase (SLC1, P33333); Lipase 4 (TGL4, P36165); Lysophosphatidic acid:oleoyl-CoA acyltransferase 1 (LOA1, Q06508); Lipase 5 (TGL5, Q12043); CDP-diacylglycerol--glycerol-3-phosphate 3-phosphatidyltransferase (PGS1, P25578); Phosphatidate cytidylyltransferase, mitochondrial (TAM41, P53230); Phosphatidylglycerophosphatase GEP4, mitochondrial (GEP4, P38812); Protein UPS1, mitochondrial (UPS1, Q05776); Mitochondrial distribution and morphology protein 34 (MDM34, P53083); Phosphatidate cytidylyltransferase (CDS1, P38221); Mitochondrial distribution and morphology protein 35 (MDM35, O60200); Maintenance of mitochondrial morphology protein 1 (MMM1, P41800); Mitochondrial distribution and morphology protein 10 (MDM10, P18409); Mitochondrial distribution and morphology protein 12 (MDM12, Q92328); Cardiolipin synthase (CMP-forming) (CRD1, Q07560); lipase Cldp1 (CENPK1137D_3078, N1P9W4); transacylase Taz1p (CENPK1137D_1833, N1NWI7)

Metabolites
(2E)-Hexadecenoyl-CoA; 1-MLCL(0:0/16:0/16:0/16:0); 1-palmitoylglycerol 3-phosphate; 2-MLCL(16:0/16:0/16:0/0:0); CDP-DG(12:0/14:1(11Z)); CDP-DG(18:0/18:0); CL(12:0/14:1(11Z)/18:0/18:0); Coenzyme A; Cytidine monophosphate; Cytidine triphosphate; Glycerol 3-phosphate; Glycerone phosphate; Hydrogen Ion; NADP; NADPH; PA(12:0/14:1(11Z)); PG(16:0/16:0); PGP(16:0/16:0); Palmityl-CoA; Phosphate; Pyrophosphate; Water

Description
The biosynthesis of cardiolipin (CL) begins in the endoplasmic reticulum. Glycerone phosphate interacts with an NADPH resulting in the release of NADP and glycerol 3-phosphate. Glycerol 3-phosphate reacts with glycerol-3-phosphate O-acyltransferase resulting in the release of 1-acyl-sn-glycerol 3-phosphate (lysophosphatidic acid or LysoPA). The resulting compound reacts with an acyl-CoA via lysophosphatidate acyltransferase, resulting in the release of a phosphatidic acid (PA or 1,2-diacyl-sn-glycerol 3-phosphate). Phosphatidic acid is transported to the mitochondrial outer membrane. Once in, it gets transported into the mitochondrial inner membrane. The phosphatidic acid reacts with cytidine triphosphate through a phosphatidate cytidyltransferase resulting in the release of a CDP-diacylglycerol (CDP-DG). The resulting compound reacts with a glycerol 3-phosphate through a CDP-diacylglycerol-glycerol-3-phosphate 3-phosphatidyltransferase resulting in the release of cytidine monophosphate and phosphatidylglycerophosphate (PGP). PGP reacts with phosphatidylglycerophosphatase GEP4 resulting in the release of phosphatidylglycerol (PG). PG reacts with a CDP-DG through a cardiolipin synthase resulting in the release of CL and cytidine monophosphate. Cardiolipin remodelling begins with the removal of an acyl chain to form 1-monolysocardiolipin (1-MLCL) via the lipase Cld1p. This is followed by the enzyme Taz1p transferring an acyl chain from a phospholipid (e.g. phosphatidylcholine) to reform cardiolipin.

References
PMID 8196651, PMID 7961476, PMID 15210723, PMID 7476212, PMID 8789261, PMID 9169874, PMID 11544256, PMID 8196765, PMID 24374639, PMID 7608137, PMID 1332308, PMID 8972579, PMID 8203164

Pathway: Cardiolipin Biosynthesis CL(12:0/14:1(11Z)/18:0/18:0) (SMP0005676, PW006474)